One subsystem of Bacteroides sp. 20_3 (cgj-tang/MAMBO_MCMC_run), a genome-scale metabolic model of Bacteroides sp.: 3 reactions and 3 genes.
The model file names no subsystems; reactions are grouped by the subsystem or pathway that their identifiers have in BiGG, VMH, KEGG or MetaCyc, so a group may be only a fragment of its pathway.

reaction | equation | compartment | EC | gene rule | PMID
adenylate kinase (Inorganic triphosphate) | AMP + triphosphate(5-) <-> ADP + Diphosphate | cytosol | 2.7.4.3 | 0000000.0.peg.1843 | -
Phosphoribosylaminoimidazole carboxylase | 5-amino-1-(5-phospho-D-ribosyl)imidazole + ATP + Bicarbonate -> 5-amino-1-(5-phospho-D-ribosyl)imidazole-4-carboxylate + ADP + proton + hydrogenphosphate | cytosol | 4.1.1.21 | 469591.4.peg.4808 | -
CTP synthase (NH3) | ATP + Ammonium + UTP -> ADP + CTP + 2 proton + hydrogenphosphate | cytosol | 6.3.4.2 | 0000000.0.peg.3595 | -

Genes: 0000000.0.peg.1843, 469591.4.peg.4808, 0000000.0.peg.3595

Subsystem: Nucleotide Metabolism